Pathway: Nitrogen metabolism - Lacticaseibacillus paracasei LC2W
KEGG pathway lce00910
Organism: Lacticaseibacillus paracasei LC2W (Prokaryotes > Bacteria > Bacilli > Lacticaseibacillus)
Genes are placed on KEGG's reference pathway by orthology. The organism may not use every step.
Class: Metabolism > Energy metabolism

The biological process of the nitrogen cycle is a complex interplay among different microorganisms catalyzing different reactions, where nitrogen is found in various oxidation states ranging from +5 in nitrate to -3 in ammonia. The core nitrogen cycle involves four reduction pathways and two oxidation pathways. Nitrogen fixation is the process of reducing atmospheric molecular nitrogen to ammonia, a biologically useful reduced form incorporated into amino acids and other vital compounds. The ability of fixing atmospheric nitrogen by the nitrogenase enzyme complex is present in restricted prokaryotes (diazotrophs). The other reduction pathways are assimilatory nitrate reduction and dissimilatory nitrate reduction both for conversion to ammonia, and denitrification. Denitrification is a respiration in which nitrate or nitrite is reduced as a terminal electron acceptor under low oxygen or anoxic conditions, producing gaseous nitrogen compounds (N2, NO and N2O) to the atmosphere. The two oxidation pathways are nitrification and anaerobic ammonium oxidation (anammox). Nitrification is the oxidation of ammonia (NH3) with oxygen into nitrite followed by the oxidation of nitrite into nitrate. The first step is performed by ammonia-oxidizing microorganisms (e.g., Nitrosomonas and Nitrosococcus) and the second step by nitrite-oxidizing microorganisms (e.g., Nitrobacter). Anammox is a biochemical process of oxidizing ammonium (NH4+) into dinitrogen gas (N2) using nitrite as an electron acceptor. It occurs in the anammoxosome, a membrane bound compartment inside the cytoplasm, of anammox bacteria (e.g., Planctomycetes).

## Reactions
* Ammonia => L-Glutamine. ATP + L-Glutamate + Ammonia <=> ADP + Orthophosphate + L-Glutamine (R00253, EC 6.3.1.2). Catalysed by glutamine synthetase: LC2W_0506, glnA (LC2W_1826).
* L-Glutamate <=> Ammonia. L-Glutamate + NADP+ + H2O <=> 2-Oxoglutarate + Ammonia + NADPH + H+ (R00248, EC 1.4.1.13, 1.4.1.4). Catalysed by glutamate dehydrogenase (NADP+): LC2W_0700; glutamate synthase (NADPH) large chain: LC2W_2708; glutamate synthase (NADPH) small chain: LC2W_2707.
* L-Glutamine => L-Glutamate. 2 L-Glutamate + NADP+ <=> L-Glutamine + 2-Oxoglutarate + NADPH + H+ (R00114, EC 1.4.1.13). Catalysed by glutamate synthase (NADPH) large chain: LC2W_2708; glutamate synthase (NADPH) small chain: LC2W_2707.
* CO2 => HCO3-. HCO3- + H+ <=> CO2 + H2O (R10092, EC 4.2.1.1). Catalysed by carbonic anhydrase: ecaA (LC2W_0713).
